Terpenoid backbone biosynthesis in Staphylococcus aureus M1083
Subsystem of AGORA2 Staphylococcus aureus M1083, a genome-scale metabolic model of Staphylococcus aureus M1083, version 2.01. It holds 8 reactions and 5 genes.

1. 1-deoxy-D-xylulose 5-phosphate synthase, EC 4.1.3.37
   Glyceraldehyde 3-phosphate + H+ + Pyruvate -> CO2 + 1-deoxy-D-xylulose 5-phosphate  (cytosol)
   MetaNetX MNXR55306

2. geranylgeranyltranstransferase, EC 2.5.1.81
   2-trans,6-trans,10-trans-geranylgeranyl diphosphate(3-) + Isopentenyl diphosphate -> all-trans-Pentaprenyl diphosphate + Diphosphate  (cytosol)
   Genes: WW3_RS10620 or WW3_RS10630
   MetaNetX MNXR71442

3. trans-pentaprenyltranstransferase, EC 2.5.1.90
   Isopentenyl diphosphate + all-trans-Pentaprenyl diphosphate -> all-trans-Hexaprenyl diphosphate + Diphosphate  (cytosol)
   Genes: WW3_RS10620 or WW3_RS10630
   MetaNetX MNXR74519

4. trans-hexaprenyltranstransferase, EC 2.5.1.30
   all-trans-Hexaprenyl diphosphate + Isopentenyl diphosphate -> all-trans-Heptaprenyl diphosphate + Diphosphate  (cytosol)
   Genes: WW3_RS10630 and WW3_RS10620
   MetaNetX MNXR69238

5. all-trans-Heptaprenyltransferase, EC 2.5.1.90
   all-trans-Heptaprenyl diphosphate + Isopentenyl diphosphate -> all-trans-Octaprenyl diphosphate + Diphosphate  (cytosol)
   MetaNetX MNXR74518

6. 2-C-methyl-D-erythritol 4-phosphate cytidylyltransferase, EC 2.7.7.60
   2-C-methyl-D-erythritol 4-phosphate + CTP + H+ -> 4-(cytidine 5-diphospho)-2-C-methyl-D-erythritol + Diphosphate  (cytosol)
   Genes: WW3_RS05000 or WW3_RS04980
   MetaNetX MNXR69431

7. 4-(cytidine 5-diphospho)-2-C-methyl-D-erythritol kinase, EC 2.7.1.148
   4-(cytidine 5-diphospho)-2-C-methyl-D-erythritol + ATP -> 2-phospho-4-(cytidine 5-diphospho)-2-C-methyl-D-erythritol + ADP + H+  (cytosol)
   Genes: WW3_RS06060
   MetaNetX MNXR1102

8. prenyl transferase, EC 2.5.1.30
   Farnesyl diphosphate + 4 Isopentenyl diphosphate -> all-trans-Heptaprenyl diphosphate + 4 Diphosphate  (cytosol)

Genes: WW3_RS06060, WW3_RS10620, WW3_RS10630, WW3_RS05000, WW3_RS04980